Generic genome-scale metabolic model of Homo sapiens (QuantitativeBiology/ai-hackathon-humangem): Fatty acid activation (endoplasmic reticular)
Organism: Homo sapiens
55 reactions and 10 genes.

- ATP + CoA + lauric acid → AMP + lauroyl-CoA + PPi in the endoplasmic reticulum. long-chain-fatty-acid-CoA ligase (lauric acid) (EC 6.2.1.3), encoded by ACSL4 or ACSBG1 or ACSL3 or ACSBG2 or SLC27A2 or ACSL1 or ACSL6 or ACSL5.
- ATP + CoA + tridecylic acid → AMP + PPi + tridecanoyl-CoA in the endoplasmic reticulum. long-chain-fatty-acid-CoA ligase (tridecylic acid) (EC 6.2.1.3), encoded by ACSL4 or ACSBG1 or ACSL3 or ACSBG2 or SLC27A2 or ACSL1 or ACSL6 or ACSL5.
- ATP + CoA + myristic acid → AMP + myristoyl-CoA + PPi in the endoplasmic reticulum. long-chain-fatty-acid-CoA ligase (myristic acid) (EC 6.2.1.3), encoded by ACSL4 or ACSBG1 or ACSL3 or ACSBG2 or SLC27A2 or ACSL1 or ACSL6 or ACSL5.
- ATP + CoA + physeteric acid → 5-tetradecenoyl-CoA + AMP + PPi in the endoplasmic reticulum. long-chain-fatty-acid-CoA ligase (physeteric acid) (EC 6.2.1.3), encoded by ACSL4 or ACSBG1 or ACSL3 or ACSBG2 or SLC27A2 or ACSL1 or ACSL6 or ACSL5.
- (9E)-tetradecenoic acid + ATP + CoA → (9E)-tetradecenoyl-CoA + AMP + PPi in the endoplasmic reticulum. long-chain-fatty-acid-CoA ligase ((9E)-tetradecenoic acid) (EC 6.2.1.3), encoded by ACSL4 or ACSBG1 or ACSL3 or ACSBG2 or SLC27A2 or ACSL1 or ACSL6 or ACSL5.
- (7Z)-tetradecenoic acid + ATP + CoA → (7Z)-tetradecenoyl-CoA + AMP + PPi in the endoplasmic reticulum. long-chain-fatty-acid-CoA ligase ((7Z)-tetradecenoic acid) (EC 6.2.1.3), encoded by ACSL4 or ACSBG1 or ACSL3 or ACSBG2 or SLC27A2 or ACSL1 or ACSL6 or ACSL5.
- ATP + CoA + pentadecylic acid → AMP + pentadecanoyl-CoA + PPi in the endoplasmic reticulum. long-chain-fatty-acid-CoA ligase (pentadecylic acid) (EC 6.2.1.3), encoded by ACSL4 or ACSBG1 or ACSL3 or ACSBG2 or SLC27A2 or ACSL1 or ACSL6 or ACSL5.
- ATP + CoA + palmitate → AMP + palmitoyl-CoA + PPi in the endoplasmic reticulum. Palmitate:CoA ligase (AMP-forming) (EC 6.2.1.3), encoded by ACSL4 or ACSBG1 or ACSL3 or ACSBG2 or SLC27A2 or ACSL1 or ACSL6 or ACSL5. PMID 8584017, 10548543, 17379924, 17681178, 10548543.
- 7-palmitoleic acid + ATP + CoA → 7-hexadecenoyl-CoA + AMP + PPi in the endoplasmic reticulum. long-chain-fatty-acid-CoA ligase (7-palmitoleic acid) (EC 6.2.1.3), encoded by ACSL4 or ACSBG1 or ACSL3 or ACSBG2 or SLC27A2 or ACSL1 or ACSL6 or ACSL5.
- ATP + CoA + palmitolate → AMP + palmitoleoyl-CoA + PPi in the endoplasmic reticulum. long-chain-fatty-acid-CoA ligase (palmitolate) (EC 6.2.1.3), encoded by ACSL4 or ACSBG1 or ACSL3 or ACSBG2 or SLC27A2 or ACSL1 or ACSL6 or ACSL5. PMID 8584017, 9784915, 10479480.
- ATP + CoA + margaric acid → AMP + heptadecanoyl-CoA + PPi in the endoplasmic reticulum. long-chain-fatty-acid-CoA ligase (margaric acid) (EC 6.2.1.3), encoded by ACSL4 or ACSBG1 or ACSL3 or ACSBG2 or SLC27A2 or ACSL1 or ACSL6 or ACSL5.
- (10Z)-heptadecenoic acid + ATP + CoA → (10Z)-heptadecenoyl-CoA + AMP + PPi in the endoplasmic reticulum. long-chain-fatty-acid-CoA ligase ((10Z)-heptadecenoic acid) (EC 6.2.1.3), encoded by ACSL4 or ACSBG1 or ACSL3 or ACSBG2 or SLC27A2 or ACSL1 or ACSL6 or ACSL5.
- 9-heptadecylenic acid + ATP + CoA → 9-heptadecenoyl-CoA + AMP + PPi in the endoplasmic reticulum. long-chain-fatty-acid-CoA ligase (9-heptadecylenic acid) (EC 6.2.1.3), encoded by ACSL4 or ACSBG1 or ACSL3 or ACSBG2 or SLC27A2 or ACSL1 or ACSL6 or ACSL5.
- ATP + CoA + stearate → AMP + PPi + stearoyl-CoA in the endoplasmic reticulum. long-chain-fatty-acid-CoA ligase (stearate) (EC 6.2.1.3), encoded by ACSL4 or ACSBG1 or ACOT2 or ACSL3 or ACSBG2 or SLC27A2 or ACSL1 or ACSL6 or ACOT4 or ACSL5. PMID 8584017.
- ATP + CoA + oleate → AMP + oleoyl-CoA + PPi in the endoplasmic reticulum. long-chain-fatty-acid-CoA ligase (oleate) (EC 6.2.1.3), encoded by ACSL4 or ACSBG1 or ACSL3 or ACSBG2 or SLC27A2 or ACSL1 or ACSL6 or ACSL5. PMID 8584017.
- ATP + CoA + elaidate → (9E)-octadecenoyl-CoA + AMP + PPi in the endoplasmic reticulum. long-chain-fatty-acid-CoA ligase (elaidate) (EC 6.2.1.3), encoded by ACSL4 or ACSBG1 or ACSL3 or ACSBG2 or SLC27A2 or ACSL1 or ACSL6 or ACSL5.
- (13Z)-octadecenoic acid + ATP + CoA → (13Z)-octadecenoyl-CoA + AMP + PPi in the endoplasmic reticulum. long-chain-fatty-acid-CoA ligase ((13Z)-octadecenoic acid) (EC 6.2.1.3), encoded by ACSL4 or ACSBG1 or ACSL3 or ACSBG2 or SLC27A2 or ACSL1 or ACSL6 or ACSL5.
- ATP + cis-vaccenic acid + CoA → AMP + cis-vaccenoyl-CoA + PPi in the endoplasmic reticulum. long-chain-fatty-acid-CoA ligase (cis-vaccenic acid) (EC 6.2.1.3), encoded by ACSL4 or ACSBG1 or ACSL3 or ACSBG2 or SLC27A2 or ACSL1 or ACSL6 or ACSL5.
- (6Z,9Z)-octadecadienoic acid + ATP + CoA → (6Z,9Z)-octadecadienoyl-CoA + AMP + PPi in the endoplasmic reticulum. long-chain-fatty-acid-CoA ligase ((6Z,9Z)-octadecadienoic acid) (EC 6.2.1.3), encoded by ACSL4 or ACSBG1 or ACSL3 or ACSBG2 or SLC27A2 or ACSL1 or ACSL6 or ACSL5.
- ATP + CoA + nonadecylic acid → AMP + nonadecanoyl-CoA + PPi in the endoplasmic reticulum. long-chain-fatty-acid-CoA ligase (nonadecylic acid) (EC 6.2.1.3), encoded by ACSL4 or ACSBG1 or ACSL3 or ACSBG2 or SLC27A2 or ACSL1 or ACSL6 or ACSL5.
- ATP + CoA + eicosanoate → AMP + eicosanoyl-CoA + PPi in the endoplasmic reticulum. long-chain-fatty-acid-CoA ligase (eicosanoate) (EC 6.2.1.3), encoded by ACSL4 or ACSBG1 or ACSL3 or ACSBG2 or SLC27A2 or ACSL1 or ACSL6 or ACSL5.
- ATP + cis-gondoic acid + CoA → (11Z)-eicosenoyl-CoA + AMP + PPi in the endoplasmic reticulum. long-chain-fatty-acid-CoA ligase (cis-gondoic acid) (EC 6.2.1.3), encoded by ACSL4 or ACSBG1 or ACSL3 or ACSBG2 or SLC27A2 or ACSL1 or ACSL6 or ACSL5.
- (13Z)-eicosenoic acid + ATP + CoA → (13Z)-eicosenoyl-CoA + AMP + PPi in the endoplasmic reticulum. long-chain-fatty-acid-CoA ligase ((13Z)-eicosenoic acid) (EC 6.2.1.3), encoded by ACSL4 or ACSBG1 or ACSL3 or ACSBG2 or SLC27A2 or ACSL1 or ACSL6 or ACSL5.
- 9-eicosenoic acid + ATP + CoA → 9-eicosenoyl-CoA + AMP + PPi in the endoplasmic reticulum. long-chain-fatty-acid-CoA ligase (9-eicosenoic acid) (EC 6.2.1.3), encoded by ACSL4 or ACSBG1 or ACSL3 or ACSBG2 or SLC27A2 or ACSL1 or ACSL6 or ACSL5.
- 8,11-eicosadienoic acid + ATP + CoA → (8Z,11Z)-eicosadienoyl-CoA + AMP + PPi in the endoplasmic reticulum. long-chain-fatty-acid-CoA ligase (8,11-eicosadienoic acid) (EC 6.2.1.3), encoded by ACSL4 or ACSBG1 or ACSL3 or ACSBG2 or SLC27A2 or ACSL1 or ACSL6 or ACSL5.
- ATP + CoA + mead acid → (5Z,8Z,11Z)-eicosatrienoyl-CoA + AMP + PPi in the endoplasmic reticulum. long-chain-fatty-acid-CoA ligase (mead acid) (EC 6.2.1.3), encoded by ACSL4 or ACSBG1 or ACSL3 or ACSBG2 or SLC27A2 or ACSL1 or ACSL6 or ACSL5.
- ATP + CoA + heneicosanoic acid → AMP + heneicosanoyl-CoA + PPi in the endoplasmic reticulum. long-chain-fatty-acid-CoA ligase (heneicosanoic acid) (EC 6.2.1.3), encoded by ACSL4 or ACSBG1 or ACSL3 or ACSBG2 or SLC27A2 or ACSL1 or ACSL6 or ACSL5.
- ATP + behenic acid + CoA → AMP + docosanoyl-CoA + PPi in the endoplasmic reticulum. long-chain-fatty-acid-CoA ligase (behenic acid) (EC 6.2.1.3), encoded by ACSL4 or ACSBG1 or ACSL3 or ACSBG2 or SLC27A2 or ACSL1 or ACSL6 or ACSL5.
- ATP + cis-erucic acid + CoA → (13Z)-docosenoyl-CoA + AMP + PPi in the endoplasmic reticulum. long-chain-fatty-acid-CoA ligase (cis-erucic acid) (EC 6.2.1.3), encoded by ACSL4 or ACSBG1 or ACSL3 or ACSBG2 or SLC27A2 or ACSL1 or ACSL6 or ACSL5.
- ATP + cis-cetoleic acid + CoA → (11Z)-docosenoyl-CoA + AMP + PPi in the endoplasmic reticulum. long-chain-fatty-acid-CoA ligase (cis-cetoleic acid) (EC 6.2.1.3), encoded by ACSL4 or ACSBG1 or ACSL3 or ACSBG2 or SLC27A2 or ACSL1 or ACSL6 or ACSL5.
- ATP + CoA + tricosanoic acid → AMP + PPi + tricosanoyl-CoA in the endoplasmic reticulum. long-chain-fatty-acid-CoA ligase (tricosanoic acid) (EC 6.2.1.3), encoded by ACSL4 or ACSBG1 or ACSL3 or ACSBG2 or SLC27A2 or ACSL1 or ACSL6 or ACSL5.
- ATP + CoA + lignocerate → AMP + PPi + tetracosanoyl-CoA in the endoplasmic reticulum. long-chain-fatty-acid-CoA ligase (lignocerate) (EC 6.2.1.3), encoded by ACSL4 or ACSBG1 or ACSL3 or ACSBG2 or SLC27A2 or ACSL1 or ACSL6 or ACSL5.
- ATP + CoA + nervonic acid → (15Z)-tetracosenoyl-CoA + AMP + PPi in the endoplasmic reticulum. long-chain-fatty-acid-CoA ligase (nervonic acid) (EC 6.2.1.3), encoded by ACSL4 or ACSBG1 or ACSL3 or ACSBG2 or SLC27A2 or ACSL1 or ACSL6 or ACSL5.
- ATP + cerotic acid + CoA → AMP + hexacosanoyl-CoA + PPi in the endoplasmic reticulum. long-chain-fatty-acid-CoA ligase (cerotic acid) (EC 6.2.1.3), encoded by ACSL4 or ACSBG1 or ACSL3 or ACSBG2 or SLC27A2 or ACSL1 or ACSL6 or ACSL5.
- ATP + CoA + ximenic acid → AMP + hexacosenoyl-CoA + PPi in the endoplasmic reticulum. long-chain-fatty-acid-CoA ligase (ximenic acid) (EC 6.2.1.3), encoded by ACSL4 or ACSBG1 or ACSL3 or ACSBG2 or SLC27A2 or ACSL1 or ACSL6 or ACSL5.
- ATP + CoA + linolenate → AMP + linolenoyl-CoA + PPi in the endoplasmic reticulum. long-chain-fatty-acid-CoA ligase (linolenate) (EC 6.2.1.3), encoded by ACSL4 or ACSBG1 or ACSL3 or ACSBG2 or SLC27A2 or ACSL1 or ACSL6 or ACSL5.
- ATP + CoA + stearidonic acid → (6Z,9Z,12Z,15Z)-octadecatetraenoyl-CoA + AMP + PPi in the endoplasmic reticulum. long-chain-fatty-acid-CoA ligase (stearidonic acid) (EC 6.2.1.3), encoded by ACSL4 or ACSBG1 or ACSL3 or ACSBG2 or SLC27A2 or ACSL1 or ACSL6 or ACSL5.
- ATP + CoA + omega-3-arachidonic acid → (8Z,11Z,14Z,17Z)-eicosatetraenoyl-CoA + AMP + PPi in the endoplasmic reticulum. long-chain-fatty-acid-CoA ligase (omega-3-arachidonic acid) (EC 6.2.1.3), encoded by ACSL4 or ACSBG1 or ACSL3 or ACSBG2 or SLC27A2 or ACSL1 or ACSL6 or ACSL5.
- ATP + CoA + EPA → (5Z,8Z,11Z,14Z,17Z)-eicosapentaenoyl-CoA + AMP + PPi in the endoplasmic reticulum. long-chain-fatty-acid-CoA ligase (EPA) (EC 6.2.1.3), encoded by ACSL4 or ACSBG1 or ACSL3 or ACSBG2 or SLC27A2 or ACSL1 or ACSL6 or ACSL5. PMID 10479480, 9784915, 10479480, 9784915.
- ATP + CoA + DPA → (7Z,10Z,13Z,16Z,19Z)-docosapentaenoyl-CoA + AMP + PPi in the endoplasmic reticulum. long-chain-fatty-acid-CoA ligase (DPA) (EC 6.2.1.3), encoded by ACSL4 or ACSBG1 or ACSL3 or ACSBG2 or SLC27A2 or ACSL1 or ACSL6 or ACSL5.
- (9Z,12Z,15Z,18Z,21Z)-TPA + ATP + CoA → (9Z,12Z,15Z,18Z,21Z)-tetracosapentaenoyl-CoA + AMP + PPi in the endoplasmic reticulum. long-chain-fatty-acid-CoA ligase ((9Z,12Z,15Z,18Z,21Z)-TPA) (EC 6.2.1.3), encoded by ACSL4 or ACSBG1 or ACSL3 or ACSBG2 or SLC27A2 or ACSL1 or ACSL6 or ACSL5.
- (6Z,9Z,12Z,15Z,18Z,21Z)-THA + ATP + CoA → (6Z,9Z,12Z,15Z,18Z,21Z)-tetracosahexaenoyl-CoA + AMP + PPi in the endoplasmic reticulum. long-chain-fatty-acid-CoA ligase ((6Z,9Z,12Z,15Z,18Z,21Z)-THA) (EC 6.2.1.3), encoded by ACSL4 or ACSBG1 or ACSL3 or ACSBG2 or SLC27A2 or ACSL1 or ACSL6 or ACSL5. PMID 9784915, 9784915.
- ATP + CoA + DHA → (4Z,7Z,10Z,13Z,16Z,19Z)-docosahexaenoyl-CoA + AMP + PPi in the endoplasmic reticulum. long-chain-fatty-acid-CoA ligase (DHA) (EC 6.2.1.3), encoded by ACSL4 or ACSBG1 or ACSL3 or ACSBG2 or SLC27A2 or ACSL1 or ACSL6 or ACSL5.
- (11Z,14Z,17Z)-eicosatrienoic acid + ATP + CoA → (11Z,14Z,17Z)-eicosatrienoyl-CoA + AMP + PPi in the endoplasmic reticulum. long-chain-fatty-acid-CoA ligase ((11Z,14Z,17Z)-eicosatrienoic acid) (EC 6.2.1.3), encoded by ACSL4 or ACSBG1 or ACSL3 or ACSBG2 or SLC27A2 or ACSL1 or ACSL6 or ACSL5.
- 13,16,19-docosatrienoic acid + ATP + CoA → 13,16,19-docosatrienoyl-CoA + AMP + PPi in the endoplasmic reticulum. long-chain-fatty-acid-CoA ligase (13,16,19-docosatrienoic acid) (EC 6.2.1.3), encoded by ACSL4 or ACSBG1 or ACSL3 or ACSBG2 or SLC27A2 or ACSL1 or ACSL6 or ACSL5.
- ATP + CoA + linoleate → AMP + linoleoyl-CoA + PPi in the endoplasmic reticulum. long-chain-fatty-acid-CoA ligase (linoleate) (EC 6.2.1.3), encoded by ACSL4 or ACSBG1 or ACSL3 or ACSBG2 or SLC27A2 or ACSL1 or ACSL6 or ACSL5. PMID 8584017.
- ATP + CoA + gamma-linolenate → AMP + gamma-linolenoyl-CoA + PPi in the endoplasmic reticulum. long-chain-fatty-acid-CoA ligase (gamma-linolenate) (EC 6.2.1.3), encoded by ACSL4 or ACSBG1 or ACSL3 or ACSBG2 or SLC27A2 or ACSL1 or ACSL6 or ACSL5. PMID 8584017.
- ATP + CoA + dihomo-gamma-linolenate → AMP + dihomo-gamma-linolenoyl-CoA + PPi in the endoplasmic reticulum. long-chain-fatty-acid-CoA ligase (dihomo-gamma-linolenate) (EC 6.2.1.3), encoded by ACSL4 or ACSBG1 or ACSL3 or ACSBG2 or SLC27A2 or ACSL1 or ACSL6 or ACSL5.
- arachidonate + ATP + CoA → AMP + arachidonoyl-CoA + PPi in the endoplasmic reticulum. Arachidonate:CoA ligase (AMP-forming) (EC 6.2.1.3), encoded by ACSL4 or ACSBG1 or ACSL3 or ACSBG2 or SLC27A2 or ACSL1 or ACSL6 or ACSL5. PMID 8584017, 12525535, 11889465.
- adrenic acid + ATP + CoA → (7Z,10Z,13Z,16Z)-docosatetraenoyl-CoA + AMP + PPi in the endoplasmic reticulum. long-chain-fatty-acid-CoA ligase (adrenic acid) (EC 6.2.1.3), encoded by ACSL4 or ACSBG1 or ACSL3 or ACSBG2 or SLC27A2 or ACSL1 or ACSL6 or ACSL5.
- (9Z,12Z,15Z,18Z)-TTA + ATP + CoA → (9Z,12Z,15Z,18Z)-tetracosatetraenoyl-CoA + AMP + PPi in the endoplasmic reticulum. long-chain-fatty-acid-CoA ligase ((9Z,12Z,15Z,18Z)-TTA) (EC 6.2.1.3), encoded by ACSL4 or ACSBG1 or ACSL3 or ACSBG2 or SLC27A2 or ACSL1 or ACSL6 or ACSL5.
- (6Z,9Z,12Z,15Z,18Z)-TPA + ATP + CoA → (6Z,9Z,12Z,15Z,18Z)-tetracosapentaenoyl-CoA + AMP + PPi in the endoplasmic reticulum. long-chain-fatty-acid-CoA ligase ((6Z,9Z,12Z,15Z,18Z)-TPA) (EC 6.2.1.3), encoded by ACSL4 or ACSBG1 or ACSL3 or ACSBG2 or SLC27A2 or ACSL1 or ACSL6 or ACSL5. PMID 10479480, 9784915, 10479480, 9784915.
- (4Z,7Z,10Z,13Z,16Z)-DPA + ATP + CoA → (4Z,7Z,10Z,13Z,16Z)-docosapentaenoyl-CoA + AMP + PPi in the endoplasmic reticulum. long-chain-fatty-acid-CoA ligase ((4Z,7Z,10Z,13Z,16Z)-DPA) (EC 6.2.1.3), encoded by ACSL4 or ACSBG1 or ACSL3 or ACSBG2 or SLC27A2 or ACSL1 or ACSL6 or ACSL5.
- (11Z,14Z)-eicosadienoic acid + ATP + CoA → (11Z,14Z)-eicosadienoyl-CoA + AMP + PPi in the endoplasmic reticulum. long-chain-fatty-acid-CoA ligase ((11Z,14Z)-eicosadienoic acid) (EC 6.2.1.3), encoded by ACSL4 or ACSBG1 or ACSL3 or ACSBG2 or SLC27A2 or ACSL1 or ACSL6 or ACSL5.
- (13Z,16Z)-docosadienoic acid + ATP + CoA → (13Z,16Z)-docosadienoyl-CoA + AMP + PPi in the endoplasmic reticulum. long-chain-fatty-acid-CoA ligase ((13Z,16Z)-docosadienoic acid) (EC 6.2.1.3), encoded by ACSL4 or ACSBG1 or ACSL3 or ACSBG2 or SLC27A2 or ACSL1 or ACSL6 or ACSL5.

Genes: ACSL4, ACSBG1, ACSL3, ACSBG2, SLC27A2, ACSL1, ACSL6, ACSL5, ACOT2, ACOT4